A KEGG organism pathway
Organism: Oceaniradius stylonematis (Prokaryotes > Bacteria > Alphaproteobacteria > Oceaniradius) (part 2 of 8)
The steps and any description are KEGG's general ones. This genome's genes are matched to them by orthology.

Reaction sequence 9
8. D-Fructose 1,6-bisphosphate <=> D-Fructose 6-phosphate. D-Fructose 1,6-bisphosphate + H2O <=> D-Fructose 6-phosphate + Orthophosphate (R00762, EC 3.1.3.11). Catalysed by fructose-1,6-bisphosphatase II / sedoheptulose-1,7-bisphosphatase: glpX (ABWH87_08370).

Reaction sequence 10
1. Phosphoenolpyruvate + D-Erythrose 4-phosphate <=> 2-Dehydro-3-deoxy-D-arabino-heptonate 7-phosphate. Phosphoenolpyruvate + D-Erythrose 4-phosphate + H2O <=> 2-Dehydro-3-deoxy-D-arabino-heptonate 7-phosphate + Orthophosphate (R01826, EC 2.5.1.54). Catalysed by 3-deoxy-7-phosphoheptulonate synthase: ABWH87_09520.
2. 2-Dehydro-3-deoxy-D-arabino-heptonate 7-phosphate <=> 3-Dehydroquinate. 2-Dehydro-3-deoxy-D-arabino-heptonate 7-phosphate <=> 3-Dehydroquinate + Orthophosphate (R03083, EC 4.2.3.4). Catalysed by 3-dehydroquinate synthase: aroB (ABWH87_17160).
3. 3-Dehydroquinate <=> 3-Dehydroshikimate. 3-Dehydroquinate <=> 3-Dehydroshikimate + H2O (R03084, EC 4.2.1.10). Catalysed by 3-dehydroquinate dehydratase II: aroQ (ABWH87_06085).
4. 3-Dehydroshikimate <=> Shikimate. Shikimate + NADP+ <=> 3-Dehydroshikimate + NADPH + H+ (R02413, EC 1.1.1.25). Catalysed by shikimate dehydrogenase: ABWH87_17500.
5. Shikimate <=> Shikimate 3-phosphate. ATP + Shikimate <=> ADP + Shikimate 3-phosphate (R02412, EC 2.7.1.71). Catalysed by shikimate kinase: ABWH87_17155.
6. Shikimate 3-phosphate <=> 5-O-(1-Carboxyvinyl)-3-phosphoshikimate. Phosphoenolpyruvate + Shikimate 3-phosphate <=> Orthophosphate + 5-O-(1-Carboxyvinyl)-3-phosphoshikimate (R03460, EC 2.5.1.19). Catalysed by 3-phosphoshikimate 1-carboxyvinyltransferase: aroA (ABWH87_06400).
7. 5-O-(1-Carboxyvinyl)-3-phosphoshikimate <=> Chorismate. 5-O-(1-Carboxyvinyl)-3-phosphoshikimate <=> Chorismate + Orthophosphate (R01714, EC 4.2.3.5). Catalysed by chorismate synthase: aroC (ABWH87_03555).

Reaction sequence 11
1. D-Fructose 6-phosphate <=> D-Glucosamine 6-phosphate. L-Glutamine + D-Fructose 6-phosphate <=> L-Glutamate + D-Glucosamine 6-phosphate (R00768, EC 2.6.1.16). Catalysed by glutamine---fructose-6-phosphate transaminase (isomerizing): ABWH87_01630, ABWH87_04660.
2. D-Glucosamine 6-phosphate <=> alpha-D-Glucosamine 1-phosphate. alpha-D-Glucosamine 1-phosphate <=> D-Glucosamine 6-phosphate (R02060, EC 5.4.2.10). Catalysed by phosphoglucosamine mutase: glmM (ABWH87_13570).
3. alpha-D-Glucosamine 1-phosphate <=> N-Acetyl-alpha-D-glucosamine 1-phosphate. Acetyl-CoA + alpha-D-Glucosamine 1-phosphate <=> CoA + N-Acetyl-alpha-D-glucosamine 1-phosphate (R05332, EC 2.3.1.157). Catalysed by bifunctional UDP-N-acetylglucosamine pyrophosphorylase / glucosamine-1-phosphate N-acetyltransferase: glmU (ABWH87_08605).
4. N-Acetyl-alpha-D-glucosamine 1-phosphate <=> UDP-N-acetyl-alpha-D-glucosamine. UTP + N-Acetyl-alpha-D-glucosamine 1-phosphate <=> Diphosphate + UDP-N-acetyl-alpha-D-glucosamine (R00416, EC 2.7.7.23). Catalysed by bifunctional UDP-N-acetylglucosamine pyrophosphorylase / glucosamine-1-phosphate N-acetyltransferase: glmU.
5. UDP-N-acetyl-alpha-D-glucosamine <=> UDP-N-acetyl-3-(1-carboxyvinyl)-D-glucosamine. Phosphoenolpyruvate + UDP-N-acetyl-alpha-D-glucosamine <=> UDP-N-acetyl-3-(1-carboxyvinyl)-D-glucosamine + Orthophosphate (R00660, EC 2.5.1.7). Catalysed by UDP-N-acetylglucosamine 1-carboxyvinyltransferase: murA (ABWH87_04675), murA (ABWH87_12340).
6. UDP-N-acetyl-3-(1-carboxyvinyl)-D-glucosamine <=> UDP-N-acetylmuramate. UDP-N-acetylmuramate + NAD+ <=> UDP-N-acetyl-3-(1-carboxyvinyl)-D-glucosamine + NADH + H+ (R03191, EC 1.3.1.98). Catalysed by UDP-N-acetylmuramate dehydrogenase: murB (ABWH87_12230). Alternatively: UDP-N-acetylmuramate + NADP+ <=> UDP-N-acetyl-3-(1-carboxyvinyl)-D-glucosamine + NADPH + H+ (R03192, EC 1.3.1.98). Catalysed by UDP-N-acetylmuramate dehydrogenase: murB.

Reaction sequence 12
1. L-Glutamate <=> N-Acetyl-L-glutamate. Acetyl-CoA + L-Glutamate <=> CoA + N-Acetyl-L-glutamate (R00259, EC 2.3.1.1). Catalysed by glutamate N-acetyltransferase / amino-acid N-acetyltransferase: argJ (ABWH87_15595).
2. N-Acetyl-L-glutamate <=> N-Acetyl-L-glutamate 5-phosphate. ATP + N-Acetyl-L-glutamate <=> ADP + N-Acetyl-L-glutamate 5-phosphate (R02649, EC 2.7.2.8). Catalysed by acetylglutamate kinase: argB (ABWH87_01660).
3. N-Acetyl-L-glutamate 5-phosphate <=> N-Acetyl-L-glutamate 5-semialdehyde. N-Acetyl-L-glutamate 5-semialdehyde + Orthophosphate + NADP+ <=> N-Acetyl-L-glutamate 5-phosphate + NADPH + H+ (R03443, EC 1.2.1.38). Catalysed by N-acetyl-gamma-glutamyl-phosphate reductase: argC (ABWH87_05675).
4. N-Acetyl-L-glutamate 5-semialdehyde <=> N-Acetylornithine. N-Acetylornithine + 2-Oxoglutarate <=> N-Acetyl-L-glutamate 5-semialdehyde + L-Glutamate (R02283, EC 2.6.1.11). Catalysed by acetylornithine/N-succinyldiaminopimelate aminotransferase: ABWH87_00290.
5. N-Acetylornithine <=> L-Ornithine. N-Acetylornithine + H2O <=> Acetate + L-Ornithine (R00669, EC 3.5.1.16). Catalysed by acetylornithine deacetylase: argE (ABWH87_10390). Alternatively: N-Acetylornithine + L-Glutamate <=> L-Ornithine + N-Acetyl-L-glutamate (R02282, EC 2.3.1.35). Catalysed by glutamate N-acetyltransferase / amino-acid N-acetyltransferase: argJ.

Reaction sequence 13
1. Uracil <=> 5,6-Dihydrouracil. 5,6-Dihydrouracil + NAD+ <=> Uracil + NADH + H+ (R00977, EC 1.3.1.1). Catalysed by dihydropyrimidine dehydrogenase (NAD+) subunit PreT: ABWH87_10650; dihydropyrimidine dehydrogenase (NAD+) subunit PreA: preA (ABWH87_10640).
2. 5,6-Dihydrouracil <=> 3-Ureidopropionate. 5,6-Dihydrouracil + H2O <=> 3-Ureidopropionate (R02269, EC 3.5.2.2). Catalysed by dihydropyrimidinase: hydA (ABWH87_10675), ABWH87_16755.
3. 3-Ureidopropionate <=> beta-Alanine. 3-Ureidopropionate + H2O <=> beta-Alanine + CO2 + Ammonia (R00905, EC 3.5.1.6). Catalysed by beta-ureidopropionase / N-carbamoyl-L-amino-acid hydrolase: ABWH87_10690.
4. New starting compound: Thymine <=> (R)-5,6-Dihydrothymine. (R)-5,6-Dihydrothymine + NAD+ <=> Thymine + NADH + H+ (R11026, EC 1.3.1.1). Catalysed by dihydropyrimidine dehydrogenase (NAD+) subunit PreT: ABWH87_10650; dihydropyrimidine dehydrogenase (NAD+) subunit PreA: preA.
5. (R)-5,6-Dihydrothymine <=> (R)-3-Ureidoisobutyrate. (R)-5,6-Dihydrothymine + H2O <=> (R)-3-Ureidoisobutyrate (R03055, EC 3.5.2.2). Catalysed by dihydropyrimidinase: hydA, ABWH87_16755.
6. (R)-3-Ureidoisobutyrate <=> (R)-3-Amino-2-methylpropanoate. (R)-3-Ureidoisobutyrate + H2O <=> (R)-3-Amino-2-methylpropanoate + CO2 + Ammonia (R04666, EC 3.5.1.6). Catalysed by beta-ureidopropionase / N-carbamoyl-L-amino-acid hydrolase: ABWH87_10690.

Reaction sequence 14
1. L-Aspartate <=> 4-Phospho-L-aspartate. Reaction R00480 (ABWH87_15650), as in step 1 of reaction sequence 7.
2. 4-Phospho-L-aspartate <=> L-Aspartate 4-semialdehyde. Reaction R02291 (ABWH87_17370), as in step 2 of reaction sequence 7.
3. L-Aspartate 4-semialdehyde <=> L-Homoserine. L-Homoserine + NAD+ <=> L-Aspartate 4-semialdehyde + NADH + H+ (R01773, EC 1.1.1.3). Catalysed by homoserine dehydrogenase: ABWH87_08365. Alternatively: L-Homoserine + NADP+ <=> L-Aspartate 4-semialdehyde + NADPH + H+ (R01775, EC 1.1.1.3). Catalysed by homoserine dehydrogenase: ABWH87_08365.
4. L-Homoserine <=> O-Phospho-L-homoserine. ATP + L-Homoserine <=> ADP + O-Phospho-L-homoserine (R01771, EC 2.7.1.39). Catalysed by homoserine kinase type II: ABWH87_03685.
5. O-Phospho-L-homoserine <=> L-Threonine. O-Phospho-L-homoserine + H2O <=> L-Threonine + Orthophosphate (R01466, EC 4.2.3.1). Catalysed by threonine synthase: thrC (ABWH87_03730).

Reaction sequence 15 (genes listed for only part of it)
1. Geranylgeranyl diphosphate <=> Prephytoene diphosphate. 2 Geranylgeranyl diphosphate <=> Diphosphate + Prephytoene diphosphate (R02065, EC 2.5.1.32). Catalysed by 15-cis-phytoene synthase: ABWH87_09180, ABWH87_10810.
2. Prephytoene diphosphate <=> 15-cis-Phytoene. Prephytoene diphosphate <=> Diphosphate + 15-cis-Phytoene (R04218, EC 2.5.1.32). Catalysed by 15-cis-phytoene synthase: ABWH87_09180, ABWH87_10810.
3. 15-cis-Phytoene <=> 15,9'-dicis-Phytofluene. Reaction R09653. No gene is listed for this step.
4. 15,9'-dicis-Phytofluene <=> 9,15,9'-tricis-zeta-Carotene. Reaction R09654. No gene is listed for this step.
5. 9,15,9'-tricis-zeta-Carotene <=> 9,9'-dicis-zeta-Carotene. Reaction R09655. No gene is listed for this step.
6. 9,9'-dicis-zeta-Carotene <=> 7,9,9'-tricis-Neurosporene. Reaction R09656. No gene is listed for this step.
7. 7,9,9'-tricis-Neurosporene <=> 7,9,7',9'-tetracis-Lycopene. Reaction R09658. No gene is listed for this step.
8. 7,9,7',9'-tetracis-Lycopene <=> Lycopene. Reaction R07512. No gene is listed for this step.
9. From the product of step 2: 15-cis-Phytoene <=> all-trans-Phytofluene. 15-cis-Phytoene + Acceptor <=> all-trans-Phytofluene + Reduced acceptor (R09692, EC 1.3.99.28, 1.3.99.29, 1.3.99.31). Catalysed by phytoene desaturase: crtI (ABWH87_10805).
10. all-trans-Phytofluene <=> all-trans-zeta-Carotene. all-trans-Phytofluene + Acceptor <=> all-trans-zeta-Carotene + Reduced acceptor (R04787, EC 1.3.99.28, 1.3.99.29, 1.3.99.31). Catalysed by phytoene desaturase: crtI.
11. all-trans-zeta-Carotene <=> all-trans-Neurosporene. all-trans-zeta-Carotene + Reduced acceptor + Oxygen <=> all-trans-Neurosporene + 2 H2O + Acceptor (R04798, EC 1.3.99.26, 1.3.99.28, 1.3.99.31). Catalysed by phytoene desaturase: crtI.
12. all-trans-Neurosporene <=> Lycopene. all-trans-Neurosporene + Reduced acceptor + Oxygen <=> Lycopene + Acceptor + 2 H2O (R04800, EC 1.3.99.26, 1.3.99.31). Catalysed by phytoene desaturase: crtI.

Reaction sequence 16
1. D-Galactonate <=> 2-Dehydro-3-deoxy-D-galactonate. D-Galactonate <=> 2-Dehydro-3-deoxy-D-galactonate + H2O (R03033, EC 4.2.1.6). Catalysed by galactonate dehydratase: ABWH87_12480.
2. 2-Dehydro-3-deoxy-D-galactonate <=> 2-Dehydro-3-deoxy-6-phospho-D-galactonate. ATP + 2-Dehydro-3-deoxy-D-galactonate <=> ADP + 2-Dehydro-3-deoxy-6-phospho-D-galactonate (R03387, EC 2.7.1.58). Catalysed by 2-dehydro-3-deoxygalactonokinase: ABWH87_02045, ABWH87_15220.
3. 2-Dehydro-3-deoxy-6-phospho-D-galactonate <=> D-Glyceraldehyde 3-phosphate. 2-Dehydro-3-deoxy-6-phospho-D-galactonate <=> Pyruvate + D-Glyceraldehyde 3-phosphate (R01064, EC 4.1.2.21). Catalysed by 2-dehydro-3-deoxyphosphogalactonate aldolase: ABWH87_02050, ABWH87_15225.
4. D-Glyceraldehyde 3-phosphate <=> 3-Phospho-D-glyceroyl phosphate. Reaction R01061 (gap, ABWH87_15010), as in step 6 of reaction sequence 5. Alternatively: Reaction R01063 (ABWH87_15010), as in step 6 of reaction sequence 5.
5. 3-Phospho-D-glyceroyl phosphate <=> 3-Phospho-D-glycerate. Reaction R01512 (ABWH87_13815), as in step 7 of reaction sequence 5.

Reaction sequence 17 (genes listed for only part of it)
1. AMP <=> IMP. Reaction R00181. No gene is listed for this step.
2. IMP <=> Inosine. IMP + H2O <=> Inosine + Orthophosphate (R01126, EC 3.1.3.5). Catalysed by 5'/3'-nucleotidase: surE (ABWH87_07305); 5'-nucleotidase / UDP-sugar diphosphatase: ABWH87_14140.
3. From the substrate of step 1: AMP <=> Adenosine. AMP + H2O <=> Adenosine + Orthophosphate (R00183, EC 3.1.3.5). Catalysed by 5'/3'-nucleotidase: surE; 5'-nucleotidase / UDP-sugar diphosphatase: ABWH87_14140.
4. Adenosine <=> Inosine. Adenosine + H2O <=> Inosine + Ammonia (R01560, EC 3.5.4.4). Catalysed by adenosine deaminase: ABWH87_17880; purine-nucleoside/S-methyl-5'-thioadenosine phosphorylase / adenosine deaminase: pgeF (ABWH87_12650).
5. Inosine <=> Hypoxanthine. Inosine + Orthophosphate <=> Hypoxanthine + alpha-D-Ribose 1-phosphate (R01863, EC 2.4.2.1). Catalysed by purine-nucleoside phosphorylase: ABWH87_17860; purine-nucleoside/S-methyl-5'-thioadenosine phosphorylase / adenosine deaminase: pgeF.
6. Hypoxanthine <=> Xanthine. Hypoxanthine + NAD+ + H2O <=> Xanthine + NADH + H+ (R01768, EC 1.17.1.4). Catalysed by xanthine dehydrogenase small subunit: xdhA (ABWH87_04015), xdhA (ABWH87_09925); xanthine dehydrogenase large subunit: xdhB (ABWH87_04020), xdhB (ABWH87_09930).
7. Xanthine <=> Urate. Xanthine + NAD+ + H2O <=> Urate + NADH + H+ (R02103, EC 1.17.1.4). Catalysed by xanthine dehydrogenase small subunit: xdhA; xanthine dehydrogenase large subunit: xdhB.

Reaction sequence 18
1. Lycopene <=> 1-Hydroxy-1,2-dihydrolycopene. Lycopene + H2O <=> 1-Hydroxy-1,2-dihydrolycopene (R07519, EC 4.2.1.131). Catalysed by carotenoid 1,2-hydratase: ABWH87_10820.
2. 1-Hydroxy-1,2-dihydrolycopene <=> 3,4-Dehydrorhodopin. 1-Hydroxy-1,2-dihydrolycopene + Acceptor <=> 3,4-Dehydrorhodopin + Reduced acceptor (R07520, EC 1.3.99.27). Catalysed by 1-hydroxycarotenoid 3,4-desaturase: crtD (ABWH87_10825).
3. 3,4-Dehydrorhodopin <=> Anhydrorhodovibrin. 3,4-Dehydrorhodopin + S-Adenosyl-L-methionine <=> Anhydrorhodovibrin + S-Adenosyl-L-homocysteine (R07521, EC 2.1.1.210). Catalysed by demethylspheroidene O-methyltransferase: ABWH87_10835.
4. Anhydrorhodovibrin <=> Rhodovibrin. Anhydrorhodovibrin + H2O <=> Rhodovibrin (R07522, EC 4.2.1.131). Catalysed by carotenoid 1,2-hydratase: ABWH87_10820.
5. Rhodovibrin <=> Hydroxyspirilloxanthin (R07523, EC 1.3.99.27). Catalysed by 1-hydroxycarotenoid 3,4-desaturase: crtD.
6. Hydroxyspirilloxanthin <=> Spirilloxanthin. Hydroxyspirilloxanthin + S-Adenosyl-L-methionine <=> Spirilloxanthin + S-Adenosyl-L-homocysteine (R07524, EC 2.1.1.210). Catalysed by demethylspheroidene O-methyltransferase: ABWH87_10835.

Reaction sequence 19
1. IMP <=> Xanthosine 5'-phosphate. IMP + NAD+ + H2O <=> Xanthosine 5'-phosphate + NADH + H+ (R01130, EC 1.1.1.205). Catalysed by IMP dehydrogenase: guaB (ABWH87_02635).
2. Xanthosine 5'-phosphate <=> GMP. ATP + Xanthosine 5'-phosphate + Ammonia <=> AMP + Diphosphate + GMP (R01230, EC 6.3.5.2). Catalysed by GMP synthase (glutamine-hydrolysing): guaA (ABWH87_02695), ABWH87_02815, ABWH87_05485, ABWH87_16545. Alternatively: ATP + Xanthosine 5'-phosphate + L-Glutamine + H2O <=> AMP + Diphosphate + GMP + L-Glutamate (R01231, EC 6.3.5.2). Catalysed by GMP synthase (glutamine-hydrolysing): guaA, ABWH87_02815, ABWH87_05485, ABWH87_16545.
3. GMP <=> GDP. ATP + GMP <=> ADP + GDP (R00332, EC 2.7.4.8). Catalysed by guanylate kinase: gmk (ABWH87_05165).
4. GDP <=> GTP. ATP + GDP <=> ADP + GTP (R00330, EC 2.7.4.6). Catalysed by nucleoside-diphosphate kinase: ndk (ABWH87_05220).

Reaction sequence 20
1. UMP <=> UDP. ATP + UMP <=> ADP + UDP (R00158, EC 2.7.4.22). Catalysed by uridylate kinase: pyrH (ABWH87_08495).
2. UDP <=> UTP. ATP + UDP <=> ADP + UTP (R00156, EC 2.7.4.6). Catalysed by nucleoside-diphosphate kinase: ndk.
3. UTP <=> CTP. ATP + UTP + Ammonia <=> ADP + Orthophosphate + CTP (R00571, EC 6.3.4.2). Catalysed by CTP synthase: ABWH87_08910. Alternatively: ATP + UTP + L-Glutamine + H2O <=> ADP + Orthophosphate + CTP + L-Glutamate (R00573, EC 6.3.4.2). Catalysed by CTP synthase: ABWH87_08910.
4. CTP <=> CDP. ATP + CDP <=> ADP + CTP (R00570, EC 2.7.4.6). Catalysed by nucleoside-diphosphate kinase: ndk.

Reaction sequence 21
1. D-Glucuronate <=> D-Fructuronate (R01482, EC 5.3.1.12). Catalysed by glucuronate isomerase: uxaC (ABWH87_14620).
2. D-Fructuronate <=> D-Mannonate. D-Mannonate + NAD+ <=> D-Fructuronate + NADH + H+ (R02454, EC 1.1.1.57). Catalysed by fructuronate reductase: ABWH87_14615.
3. D-Mannonate <=> 2-Dehydro-3-deoxy-D-gluconate. D-Mannonate <=> 2-Dehydro-3-deoxy-D-gluconate + H2O (R05606, EC 4.2.1.8). Catalysed by mannonate dehydratase: uxuA (ABWH87_10630).
4. 2-Dehydro-3-deoxy-D-gluconate <=> 2-Dehydro-3-deoxy-6-phospho-D-gluconate. ATP + 2-Dehydro-3-deoxy-D-gluconate <=> ADP + 2-Dehydro-3-deoxy-6-phospho-D-gluconate (R01541, EC 2.7.1.45). Catalysed by 2-dehydro-3-deoxygluconokinase: ABWH87_11360.
5. 2-Dehydro-3-deoxy-6-phospho-D-gluconate <=> Pyruvate + D-Glyceraldehyde 3-phosphate. 2-Dehydro-3-deoxy-6-phospho-D-gluconate <=> D-Glyceraldehyde 3-phosphate + Pyruvate (R05605, EC 4.1.2.14). Catalysed by 2-dehydro-3-deoxyphosphogluconate aldolase / (4S)-4-hydroxy-2-oxoglutarate aldolase: ABWH87_14475.

Reaction sequence 22
1. GTP <=> (8S)-3',8-Cyclo-7,8-dihydroguanosine 5'-triphosphate. GTP + S-Adenosyl-L-methionine + Reduced acceptor <=> (8S)-3',8-Cyclo-7,8-dihydroguanosine 5'-triphosphate + 5'-Deoxyadenosine + L-Methionine + Acceptor (R09394, EC 4.1.99.22). Catalysed by GTP 3',8-cyclase: moaA (ABWH87_09640).
2. (8S)-3',8-Cyclo-7,8-dihydroguanosine 5'-triphosphate <=> Precursor Z. (8S)-3',8-Cyclo-7,8-dihydroguanosine 5'-triphosphate + H2O <=> Precursor Z + Diphosphate (R11372, EC 4.6.1.17). Catalysed by cyclic pyranopterin monophosphate synthase: moaC (ABWH87_08945).
3. Precursor Z <=> Molybdopterin. Precursor Z + 2 Thiocarboxy-[sulfur-carrier protein] <=> Molybdopterin + 2 Sulfur-carrier protein (R09395, EC 2.8.1.12). Catalysed by molybdopterin synthase catalytic subunit: ABWH87_05235.
4. Molybdopterin <=> Adenylated molybdopterin. ATP + Molybdopterin <=> Diphosphate + Adenylated molybdopterin (R09726, EC 2.7.7.75). Catalysed by molybdopterin adenylyltransferase: moaB (ABWH87_03390).
5. Adenylated molybdopterin <=> Molybdoenzyme molybdenum cofactor. Adenylated molybdopterin + Molybdate <=> Molybdoenzyme molybdenum cofactor + AMP + H2O (R09735, EC 2.10.1.1). Catalysed by molybdopterin molybdotransferase: glp (ABWH87_08950), glp (ABWH87_09695).

Reaction sequence 23
1. Tetrahydrofolate <=> 5,10-Methylenetetrahydrofolate. 5,10-Methylenetetrahydrofolate + Glycine + H2O <=> Tetrahydrofolate + L-Serine (R00945, EC 2.1.2.1). Catalysed by glycine hydroxymethyltransferase: glyA (ABWH87_05555).
2. 5,10-Methylenetetrahydrofolate <=> 5,10-Methenyltetrahydrofolate. 5,10-Methylenetetrahydrofolate + NADP+ <=> 5,10-Methenyltetrahydrofolate + NADPH (R01220, EC 1.5.1.5). Catalysed by methylenetetrahydrofolate dehydrogenase (NADP+) / methenyltetrahydrofolate cyclohydrolase: folD (ABWH87_00680).
3. 5,10-Methenyltetrahydrofolate <=> 10-Formyltetrahydrofolate. 5,10-Methenyltetrahydrofolate + H2O <=> 10-Formyltetrahydrofolate + H+ (R01655, EC 3.5.4.9). Catalysed by methylenetetrahydrofolate dehydrogenase (NADP+) / methenyltetrahydrofolate cyclohydrolase: folD.
4. 10-Formyltetrahydrofolate <=> Tetrahydrofolate. Tetrahydrofolate + Formate + ATP <=> ADP + Orthophosphate + 10-Formyltetrahydrofolate (R00943, EC 6.3.4.3). Catalysed by formate--tetrahydrofolate ligase: ABWH87_13650.

Reaction sequence 24
1. Glycine + Lipoylprotein <=> [Protein]-S8-aminomethyldihydrolipoyllysine + CO2 (R03425, EC 1.4.4.2). Catalysed by glycine cleavage system P protein (glycine dehydrogenase): gcvP (ABWH87_06485).
2. [Protein]-S8-aminomethyldihydrolipoyllysine + Tetrahydrofolate <=> Dihydrolipoylprotein + 5,10-Methylenetetrahydrofolate + Ammonia (R04125, EC 2.1.2.10). Catalysed by glycine cleavage system T protein (aminomethyltransferase): gcvT (ABWH87_06495).
3. Dihydrolipoylprotein <=> Lipoylprotein. Dihydrolipoylprotein + NAD+ <=> Lipoylprotein + NADH + H+ (R03815, EC 1.8.1.4). Catalysed by dihydrolipoyl dehydrogenase: lpdA.
4. From the substrate of step 2: Glycine + Tetrahydrofolate <=> Ammonia + 5,10-Methylenetetrahydrofolate. Glycine + Tetrahydrofolate + NAD+ <=> 5,10-Methylenetetrahydrofolate + Ammonia + CO2 + NADH + H+ (R01221, EC 1.4.1.27). Catalysed by glycine cleavage system P protein (glycine dehydrogenase): gcvP; dihydrolipoyl dehydrogenase: lpdA; glycine cleavage system T protein (aminomethyltransferase): gcvT; glycine cleavage system H protein: gcvH (ABWH87_06490).

Reaction sequence 25
1. 3-Methyl-2-oxobutanoic acid + Acetyl-CoA <=> alpha-Isopropylmalate. alpha-Isopropylmalate + CoA <=> Acetyl-CoA + 3-Methyl-2-oxobutanoic acid + H2O (R01213, EC 2.3.3.13). Catalysed by 2-isopropylmalate synthase: cimA (ABWH87_04985), leuA (ABWH87_13630).
2. alpha-Isopropylmalate => (2R,3S)-3-Isopropylmalate. alpha-Isopropylmalate <=> 2-Isopropylmaleate + H2O (R03968, EC 4.2.1.33). Catalysed by 3-isopropylmalate/(R)-2-methylmalate dehydratase large subunit: ABWH87_06595, leuC (ABWH87_17130); 3-isopropylmalate/(R)-2-methylmalate dehydratase small subunit: ABWH87_06600, leuD (ABWH87_17335). Then: (2R,3S)-3-Isopropylmalate <=> 2-Isopropylmaleate + H2O (R04001, EC 4.2.1.33). Catalysed by 3-isopropylmalate/(R)-2-methylmalate dehydratase large subunit: ABWH87_06595, leuC; 3-isopropylmalate/(R)-2-methylmalate dehydratase small subunit: ABWH87_06600, leuD.
3. (2R,3S)-3-Isopropylmalate <=> 4-Methyl-2-oxopentanoate. (2R,3S)-3-Isopropylmalate + NAD+ <=> (2S)-2-Isopropyl-3-oxosuccinate + NADH + H+ (R04426, EC 1.1.1.85). Catalysed by 3-isopropylmalate dehydrogenase: leuB (ABWH87_17360). Then: 4-Methyl-2-oxopentanoate + CO2 <=> (2S)-2-Isopropyl-3-oxosuccinate (R01652). Non-enzymatic.

Reaction sequence 26 (genes listed for only part of it)
1. Acetyl-CoA <=> Malonyl-CoA. ATP + Acetyl-CoA + HCO3- <=> ADP + Orthophosphate + Malonyl-CoA (R00742, EC 6.4.1.2). Catalysed by acetyl-CoA carboxylase, biotin carboxylase subunit: accC (ABWH87_06075), ABWH87_06830; acetyl-CoA carboxylase carboxyl transferase subunit alpha: ABWH87_17140; acetyl-CoA carboxylase carboxyl transferase subunit beta: accD (ABWH87_00055); acetyl-CoA carboxylase biotin carboxyl carrier protein: accB (ABWH87_06080).
2. Malonyl-CoA <=> Malonyl-[acyl-carrier protein]. Malonyl-CoA + Acyl-carrier protein <=> CoA + Malonyl-[acyl-carrier protein] (R01626, EC 2.3.1.39). Catalysed by [acyl-carrier-protein] S-malonyltransferase: fabD (ABWH87_05135).
3. From the substrate of step 1: Acetyl-CoA <=> Acetyl-[acyl-carrier protein]. Reaction R01624. No gene is listed for this step.
4. Acetyl-[acyl-carrier protein] + Malonyl-[acyl-carrier protein] <=> Acetoacetyl-[acp]. Reaction R04355 (fabB, fabF, ABWH87_11370, ABWH87_11375), as in step 1 of reaction sequence 1.
- Alternative to steps 3-4: Acetyl-CoA + Malonyl-[acyl-carrier protein] <=> Acetoacetyl-[acp]. Acetyl-CoA + Malonyl-[acyl-carrier protein] <=> Acetoacetyl-[acp] + CoA + CO2 (R10707, EC 2.3.1.180). Catalysed by 3-oxoacyl-[acyl-carrier-protein] synthase III: ABWH87_05615.

Reaction sequence 27
1. Octanoyl-[acp] <=> [Lipoyl-carrier protein E2]-N6-octanoyl-L-lysine. Octanoyl-[acp] + Lipoyl-carrier protein E2 <=> [Lipoyl-carrier protein E2]-N6-octanoyl-L-lysine + Acyl-carrier protein (R12427, EC 2.3.1.181). Catalysed by lipoyl(octanoyl) transferase: lipB (ABWH87_09060).
2. [Lipoyl-carrier protein E2]-N6-octanoyl-L-lysine <=> Enzyme N6-(dihydrolipoyl)lysine. [Lipoyl-carrier protein E2]-N6-octanoyl-L-lysine + [Fe-S] cluster scaffold protein carrying a [4Fe-4S]2+ cluster + 2 S-Adenosyl-L-methionine + 2 Reduced [2Fe-2S] ferredoxin + 8 H+ <=> Enzyme N6-(dihydrolipoyl)lysine + [Fe-S] cluster scaffold protein + 2 Hydrogen sulfide + 4 Fe2+ + 2 L-Methionine + 2 5'-Deoxyadenosine + 2 Oxidized [2Fe-2S] ferredoxin (R12423, EC 2.8.1.8). Catalysed by lipoyl synthase: lipA (ABWH87_08825).
3. From the substrate of step 1: Octanoyl-[acp] <=> [Glycine cleavage system H]-N6-octanoyl-L-lysine. Octanoyl-[acp] + Glycine cleavage system H <=> [Glycine cleavage system H]-N6-octanoyl-L-lysine + Acyl-carrier protein (R12428, EC 2.3.1.181). Catalysed by lipoyl(octanoyl) transferase: lipB.
4. [Glycine cleavage system H]-N6-octanoyl-L-lysine <=> Dihydrolipoylprotein. [Glycine cleavage system H]-N6-octanoyl-L-lysine + [Fe-S] cluster scaffold protein carrying a [4Fe-4S]2+ cluster + 2 S-Adenosyl-L-methionine + 2 Reduced [2Fe-2S] ferredoxin + 8 H+ <=> Dihydrolipoylprotein + [Fe-S] cluster scaffold protein + 2 Hydrogen sulfide + 4 Fe2+ + 2 L-Methionine + 2 5'-Deoxyadenosine + 2 Oxidized [2Fe-2S] ferredoxin (R12424, EC 2.8.1.8). Catalysed by lipoyl synthase: lipA.

Reaction sequence 28
1. GMP <=> Guanosine. GMP + H2O <=> Guanosine + Orthophosphate (R01227, EC 3.1.3.5). Catalysed by 5'/3'-nucleotidase: surE; 5'-nucleotidase / UDP-sugar diphosphatase: ABWH87_14140.
2. Guanosine <=> Guanine. Guanosine + Orthophosphate <=> Guanine + alpha-D-Ribose 1-phosphate (R02147, EC 2.4.2.1). Catalysed by purine-nucleoside phosphorylase: ABWH87_17860; purine-nucleoside/S-methyl-5'-thioadenosine phosphorylase / adenosine deaminase: pgeF.
3. Guanine <=> Xanthine. Guanine + H2O <=> Xanthine + Ammonia (R01676, EC 3.5.4.3). Catalysed by guanine deaminase: guaD (ABWH87_09945), guaD (ABWH87_11805).
4. Xanthine <=> Urate. Reaction R02103 (xdhA, xdhB), as in step 7 of reaction sequence 17.

Reaction sequence 29
1. 3-Phospho-D-glycerate <=> 3-Phosphonooxypyruvate. 3-Phospho-D-glycerate + NAD+ <=> 3-Phosphonooxypyruvate + NADH + H+ (R01513, EC 1.1.1.95). Catalysed by D-3-phosphoglycerate dehydrogenase / 2-oxoglutarate reductase: serA (ABWH87_13555), ABWH87_15210.
2. 3-Phosphonooxypyruvate <=> O-Phospho-L-serine. O-Phospho-L-serine + 2-Oxoglutarate <=> 3-Phosphonooxypyruvate + L-Glutamate (R04173, EC 2.6.1.52). Catalysed by phosphoserine aminotransferase: ABWH87_13560.
3. O-Phospho-L-serine <=> L-Serine. O-Phospho-L-serine + H2O <=> L-Serine + Orthophosphate (R00582, EC 3.1.3.3). Catalysed by phosphoserine phosphatase: serB (ABWH87_11970).

Reaction sequence 30
1. Dimethylallyl diphosphate + Isopentenyl diphosphate <=> Geranyl diphosphate. Dimethylallyl diphosphate + Isopentenyl diphosphate <=> Diphosphate + Geranyl diphosphate (R01658, EC 2.5.1.1). Catalysed by farnesyl diphosphate synthase: ABWH87_17415; geranylgeranyl diphosphate synthase, type II: ABWH87_10830.
2. Geranyl diphosphate + Isopentenyl diphosphate <=> trans,trans-Farnesyl diphosphate. Geranyl diphosphate + Isopentenyl diphosphate <=> Diphosphate + trans,trans-Farnesyl diphosphate (R02003, EC 2.5.1.10). Catalysed by farnesyl diphosphate synthase: ABWH87_17415; geranylgeranyl diphosphate synthase, type II: ABWH87_10830.
3. trans,trans-Farnesyl diphosphate + Isopentenyl diphosphate <=> Geranylgeranyl diphosphate. trans,trans-Farnesyl diphosphate + Isopentenyl diphosphate <=> Diphosphate + Geranylgeranyl diphosphate (R02061, EC 2.5.1.29). Catalysed by geranylgeranyl diphosphate synthase, type II: ABWH87_10830.

Reaction sequence 31
1. L-Glutamate <=> L-Glutamyl 5-phosphate. ATP + L-Glutamate <=> ADP + L-Glutamyl 5-phosphate (R00239, EC 2.7.2.11). Catalysed by glutamate 5-kinase: proB (ABWH87_16895).
2. L-Glutamyl 5-phosphate <=> L-Glutamate 5-semialdehyde. L-Glutamate 5-semialdehyde + Orthophosphate + NADP+ <=> L-Glutamyl 5-phosphate + NADPH + H+ (R03313, EC 1.2.1.41). Catalysed by glutamate-5-semialdehyde dehydrogenase: ABWH87_16900.
3. L-Glutamate 5-semialdehyde <=> (S)-1-Pyrroline-5-carboxylate. L-Glutamate 5-semialdehyde <=> (S)-1-Pyrroline-5-carboxylate + H2O (R03314). Non-enzymatic.
4. (S)-1-Pyrroline-5-carboxylate <=> L-Proline. L-Proline + NADP+ <=> (S)-1-Pyrroline-5-carboxylate + NADPH + H+ (R01251, EC 1.5.1.2). Catalysed by pyrroline-5-carboxylate reductase: proC (ABWH87_00720).

Reaction sequence 32
1. Propanoyl-CoA <=> (S)-Methylmalonyl-CoA. ATP + Propanoyl-CoA + HCO3- <=> ADP + Orthophosphate + (S)-Methylmalonyl-CoA (R01859, EC 6.4.1.3). Catalysed by propionyl-CoA carboxylase alpha subunit: ABWH87_09065; propionyl-CoA carboxylase beta subunit: ABWH87_07880.
2. (S)-Methylmalonyl-CoA <=> (R)-Methylmalonyl-CoA. (R)-Methylmalonyl-CoA <=> (S)-Methylmalonyl-CoA (R02765, EC 5.1.99.1). Catalysed by methylmalonyl-CoA/ethylmalonyl-CoA epimerase: mce (ABWH87_05860).
3. (R)-Methylmalonyl-CoA <=> Succinyl-CoA (R00833, EC 5.4.99.2). Catalysed by methylmalonyl-CoA mutase: scpA (ABWH87_11355).

Reaction sequence 33
1. alpha-D-Glucose <=> alpha-D-Glucose 6-phosphate. Reaction R01786 (ABWH87_18050), as in step 1 of reaction sequence 5.
2. alpha-D-Glucose 6-phosphate <=> D-Glucose 1-phosphate. D-Glucose 1-phosphate <=> alpha-D-Glucose 6-phosphate (R00959, EC 5.4.2.2). Catalysed by phosphomannomutase / phosphoglucomutase: ABWH87_04155.
3. D-Glucose 1-phosphate <=> UDP-glucose. UTP + D-Glucose 1-phosphate <=> Diphosphate + UDP-glucose (R00289, EC 2.7.7.9). Catalysed by UTP--glucose-1-phosphate uridylyltransferase: ABWH87_14505.

Reaction sequence 34
1. Choline <=> Betaine aldehyde. Choline + Acceptor <=> Betaine aldehyde + Reduced acceptor (R01025, EC 1.1.99.1). Catalysed by choline dehydrogenase: betA (ABWH87_10565).
2. Betaine aldehyde <=> Betaine. Betaine aldehyde + NAD+ + H2O <=> Betaine + NADH + 2 H+ (R02565, EC 1.2.1.8). Catalysed by betaine-aldehyde dehydrogenase: betB (ABWH87_10560). Alternatively: Betaine aldehyde + NADP+ + H2O <=> Betaine + NADPH + 2 H+ (R02566, EC 1.2.1.8). Catalysed by betaine-aldehyde dehydrogenase: betB.

Reaction sequence 35
1. Phosphatidylethanolamine <=> Phosphatidyl-N-methylethanolamine. S-Adenosyl-L-methionine + Phosphatidylethanolamine <=> S-Adenosyl-L-homocysteine + Phosphatidyl-N-methylethanolamine (R02056, EC 2.1.1.17). Catalysed by phosphatidylethanolamine/phosphatidyl-N-methylethanolamine N-methyltransferase: ABWH87_01545.
2. Phosphatidyl-N-methylethanolamine <=> Phosphatidyl-N-dimethylethanolamine. S-Adenosyl-L-methionine + Phosphatidyl-N-methylethanolamine <=> S-Adenosyl-L-homocysteine + Phosphatidyl-N-dimethylethanolamine (R03424, EC 2.1.1.71). Catalysed by phosphatidylethanolamine/phosphatidyl-N-methylethanolamine N-methyltransferase: ABWH87_01545.
3. Phosphatidyl-N-dimethylethanolamine <=> Phosphatidylcholine. S-Adenosyl-L-methionine + Phosphatidyl-N-dimethylethanolamine <=> S-Adenosyl-L-homocysteine + Phosphatidylcholine (R01320, EC 2.1.1.71). Catalysed by phosphatidylethanolamine/phosphatidyl-N-methylethanolamine N-methyltransferase: ABWH87_01545.

Reaction sequence 36
1. Phosphatidate <=> CDP-diacylglycerol. CTP + Phosphatidate <=> Diphosphate + CDP-diacylglycerol (R01799, EC 2.7.7.41). Catalysed by phosphatidate cytidylyltransferase: ABWH87_08510.
2. CDP-diacylglycerol <=> Phosphatidylserine. CDP-diacylglycerol + L-Serine <=> CMP + Phosphatidylserine (R01800, EC 2.7.8.8). Catalysed by CDP-diacylglycerol---serine O-phosphatidyltransferase: pssA (ABWH87_05025).
3. Phosphatidylserine <=> Phosphatidylethanolamine. Phosphatidylserine <=> Phosphatidylethanolamine + CO2 (R02055, EC 4.1.1.65). Catalysed by phosphatidylserine decarboxylase: ABWH87_05020.

Reaction sequence 37
1. Carbamoyl phosphate + L-Ornithine <=> L-Citrulline. Carbamoyl phosphate + L-Ornithine <=> Orthophosphate + L-Citrulline (R01398, EC 2.1.3.3). Catalysed by ornithine carbamoyltransferase: argF (ABWH87_00295).
2. L-Citrulline + L-Aspartate <=> N-(L-Arginino)succinate. ATP + L-Citrulline + L-Aspartate <=> AMP + Diphosphate + N-(L-Arginino)succinate (R01954, EC 6.3.4.5). Catalysed by argininosuccinate synthase: ABWH87_17300.
3. N-(L-Arginino)succinate <=> L-Arginine + Fumarate. N-(L-Arginino)succinate <=> Fumarate + L-Arginine (R01086, EC 4.3.2.1). Catalysed by argininosuccinate lyase: argH (ABWH87_15795).

The pathway described above: Metabolic pathways - Oceaniradius stylonematis
KEGG pathway ost01100
